Cysteine and methionine metabolism in Vulgatibacter incomptus
Subsystem of KBase model GCF_001263175.1, a genome-scale metabolic model of Vulgatibacter incomptus. It holds 12 reactions and 11 genes.
The model file names no subsystems; reactions are grouped by the subsystem or pathway that their identifiers have in BiGG, VMH, KEGG or MetaCyc, so a group may be only a fragment of its pathway.

1. acetyl-CoA:L-serine O-acetyltransferase, EC 2.3.1.30
   Acetyl-CoA + L-Serine → CoA + O-Acetyl-L-serine  (cytosol)
   Genes: AKJ08_RS09090 and AKJ08_RS16265

2. O3-acetyl-L-serine:hydrogen-sulfide 2-amino-2-carboxyethyltransferase, EC 2.5.1.47, 2.5.1.65
   H2S + O-Acetyl-L-serine → Acetate + L-Cysteine  (cytosol)
   Genes: AKJ08_RS16270

3. L-Cysteine hydrogen-sulfide-lyase (deaminating; pyruvate-forming), EC 4.1.99.1, 4.4.1.1, 4.4.1.28
   H2O + L-Cysteine → NH3 + Pyruvate + H+ + H2S  (cytosol)
   Genes: AKJ08_RS10880

4. O4-succinyl-L-homoserine:hydrogen sulfide S-(3-amino-3-carboxypropyl)transferase, EC 2.5.1.-, 2.5.1.48
   H2S + O-Succinyl-L-homoserine → Succinate + Homocysteine  (cytosol)
   Genes: AKJ08_RS00890

5. S-Adenosyl-L-homocysteine hydrolase, EC 3.3.1.1
   H2O + S-Adenosyl-homocysteine ⇌ Homocysteine + Adenosine  (cytosol)
   Genes: AKJ08_RS13465 and AKJ08_RS14180

6. 5-Methyltetrahydrofolate:L-homocysteine S-methyltransferase, EC 2.1.1.13
   Homocysteine + 5-Methyltetrahydrofolate → L-Methionine + Tetrahydrofolate  (cytosol)

7. ATP:L-methionine S-adenosyltransferase, EC 2.5.1.6
   H2O + ATP + L-Methionine → Phosphate + PPi + S-Adenosyl-L-methionine + H+  (cytosol)
   Genes: AKJ08_RS14840

8. L-methionine:oxidized-thioredoxin S-oxidoreductase, EC 1.8.4.13, 1.8.4.14
   H2O + L-Methionine + trdox ⇌ L-Methionine S-oxide + trdrd  (cytosol)
   Genes: AKJ08_RS17410 and AKJ08_RS01045

9. O-acetyl-L-homoserine acetate-lyase (L-homocysteine forming)
   H2S2O3 + O-Acetyl-L-homoserine + trdrd → Acetate + H+ + Sulfite + Homocysteine + trdox  (cytosol)
   Genes: AKJ08_RS00890

10. O-acetyl-L-homoserine:hydrogen sulfide S-(3-amino-3-carboxypropyl)transferase, EC 2.5.1.49, 4.2.99.10
   H2S + O-Acetyl-L-homoserine → Acetate + Homocysteine  (cytosol)
   Genes: AKJ08_RS00890

11. Methylthioadenosine methylthioribohydrolase, EC 3.2.2.16, 3.2.2.9
   H2O + 5-Methylthioadenosine ⇌ Adenine + 5-Methylthio-D-ribose  (cytosol)
   Genes: AKJ08_RS14675

12. S-Adenosyl-L-homocysteine homocysteinylribohydrolase, EC 3.2.2.9
   H2O + S-Adenosyl-homocysteine ⇌ Adenine + S-Ribosylhomocysteine  (cytosol)
   Genes: AKJ08_RS14675